Porphyrin and chlorophyll metabolism in Saccharomyces cerevisiae S288C
Subsystem of The Consensus Genome-Scale Metabolic Model of Yeast (hongzhonglu/Unified_Yeast_GEMs_Database), a genome-scale metabolic model of Saccharomyces cerevisiae S288C. It holds 17 reactions and 15 genes.

- H+ + L-glycine + succinyl-CoA -> 5-aminolevulinate + CO2 + CoA in the mitochondrion. 5-aminolevulinate synthase (EC 2.3.1.37), encoded by HEM1 [YDR232W].
- ATP + L-glutamate + tRNA(Glu) -> AMP + diphosphate + Glu-tRNA(Glu) in the cytoplasm. glutamyl-tRNA synthetase (EC 6.1.1.17), encoded by GUS1 [YGL245W].
- ATP + L-glutamate + tRNA(Glu) -> AMP + diphosphate + Glu-tRNA(Glu) in the mitochondrion. glutamyl-tRNA synthetase (EC 6.1.1.17), encoded by MSE1 [YOL033W].
- 2 5-aminolevulinate -> H+ + 2 H2O + porphobilinogen in the cytoplasm. porphobilinogen synthase (EC 4.2.1.24), encoded by HEM2 [YGL040C].
- H2O + 4 porphobilinogen -> 4 ammonium + preuroporphyrinogen in the cytoplasm. hydroxymethylbilane synthase (EC 2.5.1.61), encoded by HEM3 [YDL205C].
- preuroporphyrinogen -> H2O + uroporphyrinogen III in the cytoplasm. uroporphyrinogen-III synthase (EC 4.2.1.75), encoded by HEM4 [YOR278W].
- 4 H+ + uroporphyrinogen III -> 4 CO2 + coproporphyrinogen III in the cytoplasm. uroporphyrinogen decarboxylase (uroporphyrinogen III) (EC 4.1.1.37), encoded by HEM12 [YDR047W].
- coproporphyrinogen III + 2 H+ + oxygen -> 2 CO2 + 2 H2O + protoporphyrinogen in the cytoplasm. coproporphyrinogen oxidase (O2 required) (EC 1.3.3.3), encoded by HEM13 [YDR044W].
- 2 S-adenosyl-L-methionine + uroporphyrinogen III -> H+ + precorrin-2 + 2 S-adenosyl-L-homocysteine in the cytoplasm. uroporphyrinogen methyltransferase (EC 2.1.1.107), encoded by MET1 [YKR069W].
- NAD + precorrin-2 -> H+ + NADH + sirohydrochlorin in the cytoplasm. sirohydrochlorin dehydrogenase (EC 1.3.1.76, 4.99.1.4), encoded by MET8 [YBR213W].
- iron(2+) + sirohydrochlorin -> 3 H+ + siroheme in the cytoplasm. sirohydrochlorin ferrochetalase (EC 1.3.1.76, 4.99.1.4), encoded by MET8 [YBR213W].
- 3 oxygen + 2 protoporphyrinogen -> 6 H2O + 2 protoporphyrin in the mitochondrion. protoporphyrinogen oxidase (EC 1.3.3.4), encoded by HEM14 [YER014W].
- iron(2+) + protoporphyrin -> ferroheme b + 2 H+ in the mitochondrion. ferrochelatase (EC 4.99.1.1), encoded by HEM15 [YOR176W].
- farnesyl diphosphate + ferroheme b + H2O -> diphosphate + heme o in the mitochondrion. Heme O synthase (EC 2.5.1.-), encoded by COX10 [YPL172C].
- 4 H+ + 4 iron(2+) + oxygen -> 2 H2O + 4 iron(3+) in the cytoplasm. Fe(II):oxygen oxidoreductase;Fe2+:oxygen oxidoreductase (EC 1.16.3.1), encoded by yHMPu5000034670_Blastobotrys_proliferans@Seq_6626.
- NAD + bilirubin <-> H+ + NADH + biliverdin in the cytoplasm. Bilirubin:D+ oxidoreductase (EC 1.3.1.24), encoded by Stagonospora_nodorum@Seq_3558.
- NADP(+) + bilirubin <-> H+ + NADPH + biliverdin in the cytoplasm. Bilirubin:DP+ oxidoreductase (EC 1.3.1.24), encoded by Stagonospora_nodorum@Seq_3558.

Genes: HEM1, HEM13, HEM15, GUS1, MSE1, COX10, HEM3, HEM2, HEM14, MET8, HEM12, MET1, HEM4, yHMPu5000034670_Blastobotrys_proliferans@Seq_6626, Stagonospora_nodorum@Seq_3558